Galactose metabolism in Lactobacillus casei (strain BL23)
Subsystem of Path2Models BMID000000140353, a genome-scale metabolic model of Lactobacillus casei (strain BL23). It holds 32 reactions and 52 genes.
The model assigns no subsystems; reactions are grouped by the KEGG pathway of their KEGG reaction, so a group may be only a fragment of its pathway. Arrows are two-way because the pipeline did not curate directions.

reaction | equation | compartment | EC | gene rule | PMID
alpha-D-Glucose 1-phosphate 1,6-phosphomutase | alpha-D-glucose 6-phosphate(2-) <-> alpha-D-glucose 1-phosphate(2-) | intracellular | 5.4.2.10, 5.4.2.2, 5.4.2.5, 5.4.2.6, 5.4.2.8 | LCABL_10630 or MetaCyc_GCHL_1043_MONOMER | -
UTP:alpha-D-glucose-1-phosphate uridylyltransferase | H(+) + diphosphate(3-) + UDP-D-glucose(2-) <-> H(+) + UTP (3-) + alpha-D-glucose 1-phosphate(2-) | intracellular | 2.7.7.9 | LCABL_12560 or MetaCyc_GCHL_1236_MONOMER | -
UDP-glucose:alpha-D-galactose-1-phosphate uridylyltransferase | alpha-D-galactose 1-phosphate(2-) + UDP-D-glucose(2-) <-> alpha-D-glucose 1-phosphate(2-) + UDP-alpha-D-galactose | intracellular | 2.7.7.12 | LCABL_07320 or MetaCyc_GCHL_716_MONOMER | -
UDP-glucose 4-epimerase | UDP-D-glucose(2-) <-> UDP-alpha-D-galactose | intracellular | 5.1.3.2 | LCABL_07310 or LCABL_21850 or MetaCyc_GCHL_715_MONOMER or MetaCyc_GCHL_2156_MONOMER | -
UTP:alpha-D-galactose-1-phosphate uridylyltransferase | H(+) + diphosphate(3-) + UDP-alpha-D-galactose <-> H(+) + UTP (3-) + alpha-D-galactose 1-phosphate(2-) | intracellular | 2.7.7.10 | LCABL_07320 | -
ATP:D-galactose 1-phosphotransferase | H(+) + alpha-D-galactose 1-phosphate(2-) + ADP <-> ATP + D-galactopyranose | intracellular | 2.7.1.6 | LCABL_07300 | -
R03634 | raffinose + D-galactopyranose <-> stachyose + H2O | intracellular | 3.2.1.22 | LCABL_12010 or LCABL_22590 | -
Stachyose fructohydrolase | stachyose + H2O <-> beta-D-fructofuranose + manninotriose | intracellular | 3.2.1.26 | LCABL_22840 | -
R05549 | melibiose + D-galactopyranose <-> manninotriose + H2O | intracellular | 3.2.1.22 | LCABL_12010 or LCABL_22590 | -
sucrose glucohydrolase | sucrose + H2O <-> beta-D-fructofuranose + D-glucopyranose | intracellular | 3.2.1.10, 3.2.1.20, 3.2.1.26, 3.2.1.48 | LCABL_11420 or LCABL_22820 or LCABL_04780 or LCABL_28460 | -
Raffinose fructohydrolase | H2O + raffinose <-> melibiose + beta-D-fructofuranose | intracellular | 3.2.1.26 | LCABL_22840 | -
melibiose galactohydrolase | melibiose + H2O <-> D-glucopyranose + D-galactopyranose | intracellular | 3.2.1.20, 3.2.1.22 | LCABL_12010 or LCABL_22590 | -
Raffinose galactohydrolase | H2O + raffinose <-> sucrose + D-galactopyranose | intracellular | 3.2.1.22 | LCABL_12010 or LCABL_22590 | -
Galactosylglycerol galactohydrolase | H2O + 3-beta-D-galactosyl-sn-glycerol <-> alditol + D-galactopyranose | intracellular | 3.2.1.22 | LCABL_12010 or LCABL_22590 | -
Epimelibiose galactohydrolase | H2O + Epimelibiose <-> D-mannopyranose + D-galactopyranose | intracellular | 3.2.1.22 | LCABL_12010 or LCABL_22590 | -
Melibiitol galactohydrolase | H2O + 1-O-β-D-glucopyranosyl-D-mannitol <-> D-glucitol + D-galactopyranose | intracellular | 3.2.1.22 | LCABL_12010 or LCABL_22590 | -
3-O-alpha-D-Galactosyl-1D-myo-inositol galactohydrolase | H2O + alpha-D-galactosyl-(1->3)-1D-myo-inositol <-> myo-inositol + D-galactopyranose | intracellular | 3.2.1.22 | LCABL_12010 or LCABL_22590 | -
Galactan galactohydrolase | H2O + galactan <-> galactan + D-galactopyranose | intracellular | 3.2.1.23 | LCABL_02910 | -
UTP:D-Tagatose 6-phosphate 1-phosphotransferase | 2 H(+) + D-tagatose 1,6-bisphosphate + UDP <-> UTP (3-) + D-tagatofuranose 6-phosphate(2-) | intracellular | 2.7.1.11 | LCABL_15840 or LCABL_07430 | -
ATP:D-tagatose-6-phosphate 1-phosphotransferase | H(+) + D-tagatose 1,6-bisphosphate + ADP <-> ATP + D-tagatofuranose 6-phosphate(2-) | intracellular | 2.7.1.11, 2.7.1.144, 2.7.1.145, 2.7.1.56 | LCABL_07430 or LCABL_15840 or MetaCyc_GCHL_727_MONOMER | -
CTP:D-Tagatose 6-phosphate 1-phosphotransferase | 2 H(+) + D-tagatose 1,6-bisphosphate + CDP <-> CTP(3-) + D-tagatofuranose 6-phosphate(2-) | intracellular | 2.7.1.11 | LCABL_15840 or LCABL_07430 | -
ITP:D-Tagatose 6-phosphate 1-phosphotransferase | 2 H(+) + D-tagatose 1,6-bisphosphate + IDP <-> ITP(3-) + D-tagatofuranose 6-phosphate(2-) | intracellular | 2.7.1.11 | LCABL_15840 or LCABL_07430 | -
D-Galactose 6-phosphate ketol-isomerase | D-tagatofuranose 6-phosphate(2-) <-> D-galactose 6-phosphate | intracellular | 5.3.1.26 | LCABL_07450 or LCABL_07460 or MetaCyc_GCHL_729_MONOMER or MetaCyc_GCHL_730_MONOMER | -
Lactose 6-phosphate 6-phosphogalactohydrolase | H2O + lactose 6-phosphate <-> beta-D-glucose + D-galactose 6-phosphate | intracellular | 3.2.1.85 | LCABL_07280 or MetaCyc_GCHL_712_MONOMER | -
ATP:alpha-D-glucose 6-phosphotransferase | H(+) + alpha-D-glucose 6-phosphate(2-) + ADP <-> ATP + alpha-D-glucose | intracellular | 2.7.1.1, 2.7.1.2 | LCABL_18750 | -
alpha-D-Glucose 6-phosphate phosphohydrolase | H2O + alpha-D-glucose 6-phosphate(2-) <-> phosphate + alpha-D-glucose | intracellular | 3.1.3.9 | LCABL_18750 | -
Protein-N(pai)-phosphohistidine:sugar N(pai)-phosphotransferase | 2 H(+) + galactitol 1-phosphate + Protein histidine <-> galactitol + Protein N(pi)-phospho-L-histidine | intracellular | 2.7.1.69 | LCABL_07380 or LCABL_07390 or LCABL_07400 or LCABL_27620 or LCABL_28410 or LCABL_28420 or LCABL_28430 or LCABL_29470 or LCABL_29480 or LCABL_29490 | -
Protein-N(pai)-phosphohistidine:sugar N(pai)-phosphotransferase | 2 H(+) + lactose 6-phosphate + Protein histidine <-> lactose + Protein N(pi)-phospho-L-histidine | intracellular | 2.7.1.69 | LCABL_07270 or LCABL_07290 | -
Protein-N(pai)-phosphohistidine:N-Acetyl-D-galactosamine N(pai)-phosphotransferase | 2 H(+) + Protein histidine + N-acetyl-D-galactosamine 6-phosphate <-> N-acetyl-D-galactosamine + Protein N(pi)-phospho-L-histidine | intracellular | 2.7.1.69 | LCABL_04410 or LCABL_28540 or LCABL_28550 or LCABL_28560 or LCABL_28570 | -
Protein-N(pai)-phosphohistidine:D-Galactosamine N(pai)-phosphotransferase | 2 H(+) + D-galactosamine 6-phosphate + Protein histidine <-> Protein N(pi)-phospho-L-histidine + D-Chondrosamine | intracellular | 2.7.1.69 | LCABL_04410 or LCABL_28540 | -
D-tagatose 1,6-bisphosphate D-glyceraldehyde-3-phosphate-lyase (glycerone-phosphate-forming) | D-tagatose 1,6-bisphosphate <-> D-glyceraldehyde 3-phosphate + glycerone phosphate | intracellular | 4.1.2.40 | LCABL_07440 or LCABL_27630 or MetaCyc_GCHL_728_MONOMER or MetaCyc_GCHL_2728_MONOMER | -
N-acetyl-D-galactosamine 6-phosphate amidohydrolase | H2O + N-acetyl-D-galactosamine 6-phosphate <-> acetate + D-galactosamine 6-phosphate | intracellular | 3.5.1.25 | MetaCyc_GCHL_282_MONOMER or MetaCyc_GCHL_2003_MONOMER | -